AGORA2 Lactobacillus paracasei UW1: Sphingolipid metabolism
Organism: Lactobacillus paracasei UW1
6 reactions and 4 genes.
Reactions are grouped by the subsystem they have in other AGORA2 strains.

1. N-Acetyl-D-galactosaminyl-(N-acetylneuraminyl)-D-galactosyl-D-glucosylceramide Hydrolase
   N-Acetyl-D-galactosaminyl-1,4-beta-N-acetylneuraminyl-2,3-alpha-D- galactosyl-1,4-beta-D-glucosylceramide + Water <=> N-acetylneuraminate + GA2  (cytoplasm)
   Genes: LCAUW1_RS10140

2. (N-Acetylneuraminyl)-D-galactosyl-D-glucosylceramide hydrolase
   beta-D-Galactosyl-1,4-beta-D-glucosylceramide + N-acetylneuraminate <=> alpha-N-acetylneuraminosyl-(2->3)-beta-D-galactosyl-(1->4)-beta-D-glucosylceramide(1-) + Water  (cytoplasm)
   Genes: LCAUW1_RS10140

3. beta-D-Galactosyl-1,4-beta-D-glucosylceramide galactohydrolase
   beta-D-Galactosyl-1,4-beta-D-glucosylceramide + Water <=> D-Galactose + D-glucosyl-N-acylsphingosine  (cytoplasm)
   Genes: LCAUW1_RS11670

4. beta-D-Galactosyl-1,4-beta-D-glucosylceramide galactohydrolase
   beta-D-Galactosyl-1,4-beta-D-glucosylceramide + Water <=> beta D-Galactose + D-glucosyl-N-acylsphingosine  (cytoplasm)
   Genes: LCAUW1_RS11670

5. Sphingomyelin Phosphodiesterase, EC 3.1.4.12
   Water + sphingomyelin betaine => choline phosphate(1-) + N-acylsphingosine + proton  (cytoplasm)
   Genes: LCAUW1_RS07140 or WP_003598606.1

6. Sialidase, Cytosol (Neu2)
   N-acetylneuraminosyl-D-galactosyl-N-acetyl-D-galactosaminyl-(N-acetylneuraminosyl)-D-galactosyl-D-glucosylceramide dianion + Water => N-acetylneuraminate + ganglioside GM1  (cytoplasm)
   Genes: LCAUW1_RS10140

Genes: LCAUW1_RS10140, LCAUW1_RS11670, LCAUW1_RS07140, WP_003598606.1